# Homologous recombination - Streptomyces sp. YIM 121038
KEGG pathway styi03440
Organism: Streptomyces sp. YIM 121038 (Prokaryotes > Bacteria > Actinomycetota > Streptomyces)
Projected from a reference pathway through KEGG orthologs, so not all of it need apply to this organism.
Class: Genetic Information Processing > Replication and repair

Genes:
- ssb1 (C9F11_15100): (GenBank) Single-stranded DNA-binding protein 1 [K03111]
- ssb2 (C9F11_20080): (GenBank) Single-stranded DNA-binding protein 2 [K03111]
- ssb3 (C9F11_20670): (GenBank) Single-stranded DNA-binding protein 2 [K03111]
- recF1 (C9F11_20825): (GenBank) DNA replication and repair protein RecF [K03629]
- recO (C9F11_14085): (GenBank) DNA repair protein RecO [K03584]
- recR (C9F11_22470): (GenBank) Recombination protein RecR [K06187]
- C9F11_29695: recombinase A [K03553]
- polA3 (C9F11_11240): (GenBank) DNA polymerase I [K02335; EC 2.7.7.7]
- ruvA (C9F11_07935): (GenBank) Holliday junction ATP-dependent DNA helicase RuvA [K03550]
- ruvB (C9F11_07930): (GenBank) Holliday junction ATP-dependent DNA helicase RuvB [K03551; EC 5.6.2.4]
- ruvC (C9F11_07940): (GenBank) Crossover junction endodeoxyribonuclease RuvC [K01159; EC 3.1.21.10]
- recG (C9F11_28960): (GenBank) ATP-dependent DNA helicase RecG [K03655; EC 5.6.2.4]
- recD2 (C9F11_15225): (GenBank) ATP-dependent RecD-like DNA helicase [K03581; EC 3.1.11.5]
- dnaE2 (C9F11_11605): (GenBank) DNA polymerase III subunit alpha [K02337; EC 2.7.7.7]
- dnaE3 (C9F11_41110): (GenBank) DNA polymerase III subunit alpha [K02337; EC 2.7.7.7]
- dnaN1 (C9F11_20815): (GenBank) DNA polymerase III subunit beta [K02338; EC 2.7.7.7]
- dnaN2 (C9F11_37945): (GenBank) DNA polymerase III subunit beta [K02338; EC 2.7.7.7]
- dnaX1 (C9F11_19830): (GenBank) DNA polymerase III subunit tau [K02343; EC 2.7.7.7]
- C9F11_14360: hypothetical protein [K02340; EC 2.7.7.7]
- dnaX2 (C9F11_23000): (GenBank) DNA polymerase III subunit tau [K02341; EC 2.7.7.7]
- C9F11_08010: DNA polymerase III subunit epsilon [K02342; EC 2.7.7.7]
- dnaQ (C9F11_10020): (GenBank) DNA polymerase III subunit epsilon [K02342; EC 2.7.7.7]
- polC (C9F11_30990): (GenBank) DNA polymerase III PolC-type [K02342; EC 2.7.7.7]
- C9F11_37625: DNA polymerase III subunit epsilon [K02342; EC 2.7.7.7]
- exoX (C9F11_43365): (GenBank) Exodeoxyribonuclease 10 [K02342; EC 2.7.7.7]
- priA1 (C9F11_07720): (GenBank) Primosomal protein N' [K04066; EC 5.6.2.4]
